AGORA2 Lactobacillus murinus ASF361: Alanine and aspartate metabolism
Organism: Lactobacillus murinus ASF361
8 reactions and 9 genes.
Reactions are grouped by the subsystem they have in other AGORA2 strains.

reaction | equation | compartment | EC | gene rule | PMID
Alanine Racemase | L-alanine <=> D-alanine | cytoplasm | 5.1.1.1 | C822_RS09110 | -
D-alanine--D-alanine ligase (EC 6.3.2.4) | 2 D-alanine + ATP => ADP + D-Alanyl-D-alanine + proton + hydrogenphosphate | cytoplasm | 6.3.2.4 | - | -
Argininosuccinate Lyase | N(omega)-(L-Arginino)succinate <=> L-arginine + Fumarate | cytoplasm | 4.3.2.1 | C822_RS03655 | -
Argininosuccinate Synthase | L-aspartate + ATP + L-citrulline => AMP + N(omega)-(L-Arginino)succinate + proton + Diphosphate | cytoplasm | 6.3.4.5 | C822_RS03650 | -
Asparagine Synthase (Glutamine-Hydrolysing) | L-aspartate + ATP + L-glutamine + Water => AMP + L-asparagine + L-glutamate + proton + Diphosphate | cytoplasm | 6.3.5.4 | C822_RS05660 | -
L-Asparagine Amidohydrolase / Cyanoamino Acid Metabolism / Nitrogen Metabolism Ec:3.5.1.1 Ec:3.5.1.38 | L-asparagine + Water => L-aspartate + Ammonium | cytoplasm | 3.5.1.38 | C822_RS03115 | -
asparagine synthetase | L-aspartate + ATP + Ammonium => AMP + L-asparagine + proton + Diphosphate | cytoplasm | 6.3.1.1 | C822_RS05060 | -
Aspartate Transaminase | 2-Oxoglutarate + L-aspartate <=> L-glutamate + Oxaloacetate | cytoplasm | 2.6.1.1 | C822_RS01555 or C822_RS01280 or C822_RS07490 | -

Genes: C822_RS09110, C822_RS03655, C822_RS03650, C822_RS05660, C822_RS05060, C822_RS01555, C822_RS01280, C822_RS07490, C822_RS03115